Fructose and mannose metabolism in Limosilactobacillus reuteri
Subsystem of Lactobacillus reuteri strain CSF8 (Tjmoutinho/Lactobacillus), a genome-scale metabolic model of Limosilactobacillus reuteri. It holds 7 reactions and 7 genes.
The model file names no subsystems; reactions are grouped by the subsystem or pathway that their identifiers have in BiGG, VMH, KEGG or MetaCyc, so a group may be only a fragment of its pathway.

1. D-Glucitol:NAD+ 2-oxidoreductase (rxn00634_c), EC 1.1.1.124, 1.1.1.138, 1.1.1.14
   NAD + Sorbitol <=> NADH + H+ + D-Fructose  (cytosol)
   Genes: 1598_._289_._peg_._1472

2. ATP:D-fructose 1-phosphotransferase (rxn00627_c), EC 2.7.1.3
   ATP + D-Fructose <=> ADP + H+ + D-fructose-1-phosphate  (cytosol)
   Genes: 1598_._289_._peg_._1298

3. ATP:D-fructose-1-phosphate 6-phosphotransferase (rxn01492_c), EC 2.7.1.56
   ATP + D-fructose-1-phosphate <=> ADP + H+ + D-fructose-1,6-bisphosphate  (cytosol)
   Genes: 1598_._289_._peg_._339

4. D-Fructose 1-phosphate D-glyceraldehyde-3-phosphate-lyase (rxn01870_c), EC 4.1.2.13
   D-fructose-1-phosphate <=> Glycerone-phosphate + D-Glyceraldehyde  (cytosol)
   Genes: 1598_._289_._peg_._496

5. L-Rhamnulose-1-phosphate lactaldehyde-lyase (rxn01621_c), EC 4.1.2.19
   L-Rhamnulose 1-phosphate <=> Glycerone-phosphate + L-Lactaldehyde  (cytosol)
   Genes: 1598_._289_._peg_._961

6. ATP:D-glyceraldehyde 3-phosphotransferase (rxn00780_c), EC 2.7.1.28
   ATP + D-Glyceraldehyde <=> ADP + H+ + Glyceraldehyde3-phosphate  (cytosol)
   Genes: 1598_._289_._peg_._600

7. D-Mannose 6-phosphate 1,6-phosphomutase (rxn01329_c), EC 5.4.2.8
   D-mannose-6-phosphate <=> D-Mannose1-phosphate  (cytosol)
   Genes: 1598_._289_._peg_._1059